One subsystem of 272563.120 (emmamglass/PATHGENN), a genome-scale metabolic model of Clostridioides difficile 630: 3 reactions and 2 genes.
The model file names no subsystems; reactions are grouped by the subsystem or pathway that their identifiers have in BiGG, VMH, KEGG or MetaCyc, so a group may be only a fragment of its pathway.
Identifiers like toc:Toce_0214 are KEGG genes, often of other species, which seem to stand in for this genome's matching genes.

1. 2-phenyl-1,3-propanediol monocarbamate:NAD+ oxidoreductase, EC 1.1.1.1
   2-Phenyl-1,3-propanediol monocarbamate + NAD ⇌ 3-Carbamoyl-2-phenylpropionaldehyde + NADH + H+  (cytosol)
   Genes: toc:Toce_0214 or pfu:PF0075

2. 4-hydroxy-5-phenyltetrahydro-1,3-oxazin-2-one:NAD+ oxidoreductase, EC 1.1.1.1
   4-Hydroxy-5-phenyltetrahydro-1,3-oxazin-2-one + NAD → 5-Phenyl-1,3-oxazinane-2,4-dione + NADH + H+  (cytosol)
   Genes: toc:Toce_0214 or pfu:PF0075

3. alcophosphamide:NAD+ oxidoreductase, EC 1.1.1.1
   Aldophosphamide + NADH + H+ ⇌ Alcophosphamide + NAD  (cytosol)
   Genes: toc:Toce_0214 or pfu:PF0075

Subsystem: Drug metabolism - cytochrome P450